A KEGG organism pathway
Organism: Agromyces badenianii (Prokaryotes > Bacteria > Actinomycetota > Agromyces)
The steps and any description are KEGG's general ones. This genome's genes are matched to them by orthology.
Only part of this genome's gene assignments is listed here.

Reaction sequence 1:
(1) GTP => 2,5-Diamino-6-(5-phospho-D-ribosylamino)pyrimidin-4(3H)-one. GTP + 4 H2O <=> Formate + 2,5-Diamino-6-(5-phospho-D-ribosylamino)pyrimidin-4(3H)-one + 2 Orthophosphate (R00425, EC 3.5.4.25). Catalysed by 3,4-dihydroxy 2-butanone 4-phosphate synthase / GTP cyclohydrolase II: DCE93_10055.
(2) 2,5-Diamino-6-(5-phospho-D-ribosylamino)pyrimidin-4(3H)-one => 5-Amino-6-(5'-phosphoribosylamino)uracil. 2,5-Diamino-6-(5-phospho-D-ribosylamino)pyrimidin-4(3H)-one + H2O <=> 5-Amino-6-(5'-phosphoribosylamino)uracil + Ammonia (R03459, EC 3.5.4.26). Catalysed by diaminohydroxyphosphoribosylaminopyrimidine deaminase / 5-amino-6-(5-phosphoribosylamino)uracil reductase: ribD (DCE93_10045).
(3) 5-Amino-6-(5'-phosphoribosylamino)uracil => 5-Amino-6-(5'-phospho-D-ribitylamino)uracil. 5-Amino-6-(5'-phospho-D-ribitylamino)uracil + NADP+ <=> 5-Amino-6-(5'-phosphoribosylamino)uracil + NADPH + H+ (R03458, EC 1.1.1.193). Catalysed by diaminohydroxyphosphoribosylaminopyrimidine deaminase / 5-amino-6-(5-phosphoribosylamino)uracil reductase: ribD.
(4) 5-Amino-6-(5'-phospho-D-ribitylamino)uracil => 5-Amino-6-(1-D-ribitylamino)uracil. 5-Amino-6-(5'-phospho-D-ribitylamino)uracil + H2O <=> 5-Amino-6-(1-D-ribitylamino)uracil + Orthophosphate (R07280, EC 3.1.3.104). Catalysed by 5-amino-6-(5-phospho-D-ribitylamino)uracil phosphatase: DCE93_01190.
(5) New starting compound: D-Ribulose 5-phosphate => L-3,4-Dihydroxybutan-2-one 4-phosphate. D-Ribulose 5-phosphate <=> L-3,4-Dihydroxybutan-2-one 4-phosphate + Formate (R07281, EC 4.1.99.12). Catalysed by 3,4-dihydroxy 2-butanone 4-phosphate synthase / GTP cyclohydrolase II: DCE93_10055.
(6) 5-Amino-6-(1-D-ribitylamino)uracil + L-3,4-Dihydroxybutan-2-one 4-phosphate => 6,7-Dimethyl-8-(D-ribityl)lumazine. 5-Amino-6-(1-D-ribitylamino)uracil + L-3,4-Dihydroxybutan-2-one 4-phosphate <=> 6,7-Dimethyl-8-(D-ribityl)lumazine + 2 H2O + Orthophosphate (R04457, EC 2.5.1.78). Catalysed by 6,7-dimethyl-8-ribityllumazine synthase: DCE93_10060.
(7) 6,7-Dimethyl-8-(D-ribityl)lumazine => Riboflavin. 2 6,7-Dimethyl-8-(D-ribityl)lumazine <=> Riboflavin + 5-Amino-6-(1-D-ribitylamino)uracil (R00066, EC 2.5.1.9). Catalysed by riboflavin synthase: DCE93_10050.
(8) Riboflavin => FMN. ATP + Riboflavin <=> ADP + FMN (R00549, EC 2.7.1.26). Catalysed by riboflavin kinase / FMN adenylyltransferase: DCE93_05185.
(9) FMN => FAD. ATP + FMN <=> Diphosphate + FAD (R00161, EC 2.7.7.2). Catalysed by riboflavin kinase / FMN adenylyltransferase: DCE93_05185.

Reaction sequence 2:
(1) UMP <=> UDP. ATP + UMP <=> ADP + UDP (R00158, EC 2.7.4.22). Catalysed by uridylate kinase: DCE93_08830.
(2) UDP <=> UTP. ATP + UDP <=> ADP + UTP (R00156, EC 2.7.4.6). Catalysed by nucleoside-diphosphate kinase: DCE93_07790.
(3) UTP => CTP. ATP + UTP + Ammonia <=> ADP + Orthophosphate + CTP (R00571, EC 6.3.4.2). Catalysed by CTP synthase: DCE93_05980. Alternatively: ATP + UTP + L-Glutamine + H2O <=> ADP + Orthophosphate + CTP + L-Glutamate (R00573, EC 6.3.4.2). Catalysed by CTP synthase: DCE93_05980.
(4) CTP <=> CDP. ATP + CDP <=> ADP + CTP (R00570, EC 2.7.4.6). Catalysed by nucleoside-diphosphate kinase: DCE93_07790.

Reaction sequence 3:
(1) L-Aspartate => Iminoaspartate. L-Aspartate + Oxygen <=> Iminoaspartate + Hydrogen peroxide (R00481, EC 1.4.3.16). Catalysed by L-aspartate oxidase: nadB (DCE93_04025).
(2) Iminoaspartate => Quinolinate. Quinolinate + 2 H2O + Orthophosphate <=> Iminoaspartate + Glycerone phosphate (R04292, EC 2.5.1.72). Catalysed by quinolinate synthase: DCE93_04030.
(3) Quinolinate => Nicotinate D-ribonucleotide. Nicotinate D-ribonucleotide + Diphosphate + CO2 <=> Quinolinate + 5-Phospho-alpha-D-ribose 1-diphosphate (R03348, EC 2.4.2.19). Catalysed by nicotinate-nucleotide pyrophosphorylase (carboxylating): DCE93_04020.
(4) Nicotinate D-ribonucleotide => Deamino-NAD+. ATP + Nicotinate D-ribonucleotide <=> Diphosphate + Deamino-NAD+ (R03005, EC 2.7.7.18). Catalysed by nicotinate-nucleotide adenylyltransferase: DCE93_07740.
(5) Deamino-NAD+ => NAD+. ATP + Deamino-NAD+ + Ammonia <=> AMP + Diphosphate + NAD+ (R00189, EC 6.3.1.5). Catalysed by NAD+ synthase: DCE93_08650.

Reaction sequence 4:
(1) L-Valine <=> 3-Methyl-2-oxobutanoic acid. L-Valine + 2-Oxoglutarate <=> 3-Methyl-2-oxobutanoic acid + L-Glutamate (R01214, EC 2.6.1.42). Catalysed by branched-chain amino acid aminotransferase: DCE93_09220.
(2) 3-Methyl-2-oxobutanoic acid => 2-Dehydropantoate. 5,10-Methylenetetrahydrofolate + 3-Methyl-2-oxobutanoic acid + H2O <=> Tetrahydrofolate + 2-Dehydropantoate (R01226, EC 2.1.2.11). Catalysed by 3-methyl-2-oxobutanoate hydroxymethyltransferase: panB (DCE93_07145).
(3) 2-Dehydropantoate => (R)-Pantoate. (R)-Pantoate + NADP+ <=> 2-Dehydropantoate + NADPH + H+ (R02472, EC 1.1.1.169). Catalysed by 2-dehydropantoate 2-reductase: DCE93_05165.
(4) New starting compound: L-Aspartate => beta-Alanine. L-Aspartate <=> beta-Alanine + CO2 (R00489, EC 4.1.1.11). Catalysed by aspartate 1-decarboxylase: DCE93_13760.
(5) (R)-Pantoate + beta-Alanine => Pantothenate. ATP + (R)-Pantoate + beta-Alanine <=> AMP + Diphosphate + Pantothenate (R02473, EC 6.3.2.1). Catalysed by pantoate--beta-alanine ligase: DCE93_11815.

Reaction sequence 5:
(1) Pantothenate => D-4'-Phosphopantothenate. ATP + Pantothenate <=> ADP + D-4'-Phosphopantothenate (R03018, EC 2.7.1.33). Catalysed by type I pantothenate kinase: DCE93_11385.
(2) D-4'-Phosphopantothenate => (R)-4'-Phosphopantothenoyl-L-cysteine. CTP + D-4'-Phosphopantothenate + L-Cysteine <=> CMP + Diphosphate + (R)-4'-Phosphopantothenoyl-L-cysteine (R04231, EC 6.3.2.5). Catalysed by phosphopantothenoylcysteine decarboxylase / phosphopantothenate---cysteine ligase: coaBC (DCE93_08095).
(3) (R)-4'-Phosphopantothenoyl-L-cysteine => Pantetheine 4'-phosphate. (R)-4'-Phosphopantothenoyl-L-cysteine <=> Pantetheine 4'-phosphate + CO2 (R03269, EC 4.1.1.36). Catalysed by phosphopantothenoylcysteine decarboxylase / phosphopantothenate---cysteine ligase: coaBC.
(4) Pantetheine 4'-phosphate => Dephospho-CoA. ATP + Pantetheine 4'-phosphate <=> Diphosphate + Dephospho-CoA (R03035, EC 2.7.7.3). Catalysed by pantetheine-phosphate adenylyltransferase: DCE93_09065.
(5) Dephospho-CoA => CoA. ATP + Dephospho-CoA <=> ADP + CoA (R00130, EC 2.7.1.24). Catalysed by dephospho-CoA kinase: DCE93_07965.

Reaction sequence 6:
(1) IMP => N6-(1,2-Dicarboxyethyl)-AMP. GTP + IMP + L-Aspartate <=> GDP + Orthophosphate + N6-(1,2-Dicarboxyethyl)-AMP (R01135, EC 6.3.4.4). Catalysed by adenylosuccinate synthase: DCE93_13475.
(2) N6-(1,2-Dicarboxyethyl)-AMP => AMP. N6-(1,2-Dicarboxyethyl)-AMP <=> Fumarate + AMP (R01083, EC 4.3.2.2). Catalysed by adenylosuccinate lyase: DCE93_14190.
(3) AMP => ADP. ATP + AMP <=> 2 ADP (R00127, EC 2.7.4.3). Catalysed by adenylate kinase: DCE93_11450.
(4) ADP => ATP. ATP + NDP <=> ADP + Nucleoside triphosphate (R00331, EC 2.7.4.6). Catalysed by nucleoside-diphosphate kinase: DCE93_07790.

Reaction sequence 7:
(1) Octanoyl-[acp] => [Lipoyl-carrier protein E2]-N6-octanoyl-L-lysine. Octanoyl-[acp] + Lipoyl-carrier protein E2 <=> [Lipoyl-carrier protein E2]-N6-octanoyl-L-lysine + Acyl-carrier protein (R12427, EC 2.3.1.181). Catalysed by lipoyl(octanoyl) transferase: DCE93_07180.
(2) [Lipoyl-carrier protein E2]-N6-octanoyl-L-lysine => Enzyme N6-(dihydrolipoyl)lysine. [Lipoyl-carrier protein E2]-N6-octanoyl-L-lysine + [Fe-S] cluster scaffold protein carrying a [4Fe-4S]2+ cluster + 2 S-Adenosyl-L-methionine + 2 Reduced [2Fe-2S] ferredoxin + 8 H+ <=> Enzyme N6-(dihydrolipoyl)lysine + [Fe-S] cluster scaffold protein + 2 Hydrogen sulfide + 4 Fe2+ + 2 L-Methionine + 2 5'-Deoxyadenosine + 2 Oxidized [2Fe-2S] ferredoxin (R12423, EC 2.8.1.8). Catalysed by lipoyl synthase: lipA (DCE93_07175).
(3) From the substrate of step 1: Octanoyl-[acp] => [Glycine cleavage system H]-N6-octanoyl-L-lysine. Octanoyl-[acp] + Glycine cleavage system H <=> [Glycine cleavage system H]-N6-octanoyl-L-lysine + Acyl-carrier protein (R12428, EC 2.3.1.181). Catalysed by lipoyl(octanoyl) transferase: DCE93_07180.
(4) [Glycine cleavage system H]-N6-octanoyl-L-lysine => Dihydrolipoylprotein. [Glycine cleavage system H]-N6-octanoyl-L-lysine + [Fe-S] cluster scaffold protein carrying a [4Fe-4S]2+ cluster + 2 S-Adenosyl-L-methionine + 2 Reduced [2Fe-2S] ferredoxin + 8 H+ <=> Dihydrolipoylprotein + [Fe-S] cluster scaffold protein + 2 Hydrogen sulfide + 4 Fe2+ + 2 L-Methionine + 2 5'-Deoxyadenosine + 2 Oxidized [2Fe-2S] ferredoxin (R12424, EC 2.8.1.8). Catalysed by lipoyl synthase: lipA.

Reaction sequence 8 (genes listed for only part of it):
(1) L-Glutamate => L-Glutamyl-tRNA(Glu). tRNA(Glu) + L-Glutamate + ATP <=> L-Glutamyl-tRNA(Glu) + Diphosphate + AMP (R05578, EC 6.1.1.17). Catalysed by glutamyl-tRNA synthetase: DCE93_09200.
(2) L-Glutamyl-tRNA(Glu) => (S)-4-Amino-5-oxopentanoate. L-Glutamyl-tRNA(Glu) + NADPH + H+ <=> (S)-4-Amino-5-oxopentanoate + tRNA(Glu) + NADP+ (R04109, EC 1.2.1.70). Catalysed by glutamyl-tRNA reductase: DCE93_00620.
(3) (S)-4-Amino-5-oxopentanoate => 5-Aminolevulinate. 5-Aminolevulinate <=> (S)-4-Amino-5-oxopentanoate (R02272, EC 5.4.3.8). Catalysed by glutamate-1-semialdehyde 2,1-aminomutase: hemL (DCE93_00725).
(4) 5-Aminolevulinate => Porphobilinogen. 2 5-Aminolevulinate <=> Porphobilinogen + 2 H2O (R00036, EC 4.2.1.24). Catalysed by porphobilinogen synthase: DCE93_00720.
(5) Porphobilinogen => Hydroxymethylbilane. 4 Porphobilinogen + H2O <=> Hydroxymethylbilane + 4 Ammonia (R00084, EC 2.5.1.61). Catalysed by hydroxymethylbilane synthase: DCE93_00710.
(6) Hydroxymethylbilane => Uroporphyrinogen III. Hydroxymethylbilane <=> Uroporphyrinogen III + H2O (R03165, EC 4.2.1.75). Catalysed by uroporphyrinogen-III synthase: DCE93_00715, DCE93_08920.
(7) Uroporphyrinogen III => Coproporphyrinogen III. Uroporphyrinogen III <=> Coproporphyrinogen III + 4 CO2 (R03197, EC 4.1.1.37). Catalysed by uroporphyrinogen decarboxylase: DCE93_00630.
(8) Coproporphyrinogen III => Protoporphyrinogen IX. Reaction R03220 or R06895.
(9) Protoporphyrinogen IX => Protoporphyrin. Protoporphyrinogen IX + 3 Oxygen <=> Protoporphyrin + 3 Hydrogen peroxide (R03222, EC 1.3.3.4). Catalysed by protoporphyrinogen/coproporphyrinogen III oxidase: hemG (DCE93_00635).
(10) Protoporphyrin => Heme. Protoporphyrin + Fe2+ <=> Heme + 2 H+ (R00310, EC 4.98.1.1). Catalysed by protoporphyrin/coproporphyrin ferrochelatase: DCE93_00705.

Reaction sequence 9 (genes listed for only part of it):
(1) Chorismate <=> Isochorismate (R01717, EC 5.4.4.2). Catalysed by menaquinone-specific isochorismate synthase: DCE93_01595.
(2) Isochorismate => 2-Succinyl-5-enolpyruvyl-6-hydroxy-3-cyclohexene-1-carboxylate. Isochorismate + 2-Oxoglutarate <=> 2-Succinyl-5-enolpyruvyl-6-hydroxy-3-cyclohexene-1-carboxylate + CO2 (R08165, EC 2.2.1.9). Catalysed by 2-succinyl-5-enolpyruvyl-6-hydroxy-3-cyclohexene-1-carboxylate synthase: menD (DCE93_01585).
(3) 2-Succinyl-5-enolpyruvyl-6-hydroxy-3-cyclohexene-1-carboxylate => (1R,6R)-6-Hydroxy-2-succinylcyclohexa-2,4-diene-1-carboxylate. Reaction R08166.
(4) (1R,6R)-6-Hydroxy-2-succinylcyclohexa-2,4-diene-1-carboxylate => 2-Succinylbenzoate. 2-Succinylbenzoate + H2O <=> (1R,6R)-6-Hydroxy-2-succinylcyclohexa-2,4-diene-1-carboxylate (R04031, EC 4.2.1.113). Catalysed by o-succinylbenzoate synthase: DCE93_01555, menC (DCE93_10600).
(5) 2-Succinylbenzoate => 2-Succinylbenzoyl-CoA. ATP + 2-Succinylbenzoate + CoA <=> AMP + Diphosphate + 2-Succinylbenzoyl-CoA (R04030, EC 6.2.1.26). Catalysed by o-succinylbenzoate---CoA ligase: DCE93_01565.
(6) 2-Succinylbenzoyl-CoA => 1,4-Dihydroxy-2-naphthoyl-CoA. 2-Succinylbenzoyl-CoA <=> 1,4-Dihydroxy-2-naphthoyl-CoA + H2O (R07263, EC 4.1.3.36). Catalysed by naphthoate synthase: DCE93_01560.
(7) 1,4-Dihydroxy-2-naphthoyl-CoA => 1,4-Dihydroxy-2-naphthoate. 1,4-Dihydroxy-2-naphthoyl-CoA + H2O <=> 1,4-Dihydroxy-2-naphthoate + CoA (R07262, EC 3.1.2.28). Catalysed by 1,4-dihydroxy-2-naphthoyl-CoA hydrolase: DCE93_13230.
(8) 1,4-Dihydroxy-2-naphthoate + all-trans-Polyprenyl diphosphate => Demethylmenaquinol. all-trans-Polyprenyl diphosphate + 1,4-Dihydroxy-2-naphthoate <=> Demethylmenaquinol + Diphosphate + CO2 (R10757, EC 2.5.1.74). Catalysed by 1,4-dihydroxy-2-naphthoate polyprenyltransferase: DCE93_01570.
(9) Demethylmenaquinol => Menaquinol. Demethylmenaquinol + S-Adenosyl-L-methionine <=> Menaquinol + S-Adenosyl-L-homocysteine (R09736, EC 2.1.1.163). Catalysed by demethylmenaquinone methyltransferase / 2-methoxy-6-polyprenyl-1,4-benzoquinol methylase: DCE93_01600.

Reaction sequence 10 (genes listed for only part of it):
(1) L-Glutamyl-tRNA(Glu) => (S)-4-Amino-5-oxopentanoate. Reaction R04109 (DCE93_00620), as in step 2 of reaction sequence 8.
(2) (S)-4-Amino-5-oxopentanoate => 5-Aminolevulinate. Reaction R02272 (hemL), as in step 3 of reaction sequence 8.
(3) 5-Aminolevulinate => Porphobilinogen. Reaction R00036 (DCE93_00720), as in step 4 of reaction sequence 8.
(4) Porphobilinogen => Hydroxymethylbilane. Reaction R00084 (DCE93_00710), as in step 5 of reaction sequence 8.
(5) Hydroxymethylbilane => Uroporphyrinogen III. Reaction R03165 (DCE93_00715, DCE93_08920), as in step 6 of reaction sequence 8.
(6) Uroporphyrinogen III => Coproporphyrinogen III. Reaction R03197 (DCE93_00630), as in step 7 of reaction sequence 8.
(7) Coproporphyrinogen III => Coproporphyrin III. Coproporphyrinogen III + 3 Oxygen <=> Coproporphyrin III + 3 Hydrogen peroxide (R04178, EC 1.3.3.15). Catalysed by protoporphyrinogen/coproporphyrinogen III oxidase: hemG.
(8) Coproporphyrin III => Fe-coproporphyrin III. Fe-coproporphyrin III + 2 H+ <=> Coproporphyrin III + Fe2+ (R11329, EC 4.99.1.9). Catalysed by protoporphyrin/coproporphyrin ferrochelatase: DCE93_00705.
(9) Fe-coproporphyrin III => Heme. Reaction R11522.

Reaction sequence 11 (genes listed for only part of it):
(1) GTP => 2,5-Diamino-6-(5-phospho-D-ribosylamino)pyrimidin-4(3H)-one. Reaction R00425 (DCE93_10055), as in step 1 of reaction sequence 1.
(2) 2,5-Diamino-6-(5-phospho-D-ribosylamino)pyrimidin-4(3H)-one => Dihydroneopterin phosphate. Reaction R11072.
(3) Dihydroneopterin phosphate => 7,8-Dihydroneopterin. Reaction R04621.
(4) 7,8-Dihydroneopterin => 6-(Hydroxymethyl)-7,8-dihydropterin. 7,8-Dihydroneopterin <=> Glycolaldehyde + 6-(Hydroxymethyl)-7,8-dihydropterin (R03504, EC 4.1.2.25). Catalysed by 7,8-dihydroneopterin aldolase/epimerase/oxygenase: folB (DCE93_11845).
(5) 6-(Hydroxymethyl)-7,8-dihydropterin => 6-Hydroxymethyl-7,8-dihydropterin diphosphate. ATP + 6-(Hydroxymethyl)-7,8-dihydropterin <=> AMP + 6-Hydroxymethyl-7,8-dihydropterin diphosphate (R03503, EC 2.7.6.3). Catalysed by 2-amino-4-hydroxy-6-hydroxymethyldihydropteridine diphosphokinase: folK (DCE93_11840).
(6) From the product of step 4: 6-(Hydroxymethyl)-7,8-dihydropterin => Dihydropteroate. 6-(Hydroxymethyl)-7,8-dihydropterin + 4-Aminobenzoate <=> Dihydropteroate + H2O (R03066, EC 2.5.1.15). Catalysed by dihydropteroate synthase: folP (DCE93_03145), folP (DCE93_11850).
(7) From the product of step 5: 6-Hydroxymethyl-7,8-dihydropterin diphosphate => Dihydropteroate. 6-Hydroxymethyl-7,8-dihydropterin diphosphate + 4-Aminobenzoate <=> Diphosphate + Dihydropteroate (R03067, EC 2.5.1.15). Catalysed by dihydropteroate synthase: folP.
(8) Dihydropteroate => Dihydrofolate. ATP + Dihydropteroate + L-Glutamate <=> ADP + Orthophosphate + Dihydrofolate (R02237, EC 6.3.2.12, 6.3.2.17). Catalysed by dihydrofolate synthase / folylpolyglutamate synthase: DCE93_07800.
(9) Dihydrofolate <=> Tetrahydrofolate. Tetrahydrofolate + NAD+ <=> Dihydrofolate + NADH + H+ (R00936, EC 1.5.1.3). Catalysed by dihydrofolate reductase: DCE93_05620. Alternatively: Tetrahydrofolate + NADP+ <=> Dihydrofolate + NADPH + H+ (R00939, EC 1.5.1.3). Catalysed by dihydrofolate reductase: DCE93_05620.

Reaction sequence 12:
(1) L-Glutamine => Carbamoyl phosphate. 2 ATP + L-Glutamine + HCO3- + H2O <=> 2 ADP + Orthophosphate + L-Glutamate + Carbamoyl phosphate (R00575, EC 6.3.5.5). Catalysed by carbamoyl-phosphate synthase large subunit: carB (DCE93_08115); carbamoyl-phosphate synthase small subunit: DCE93_08120.
(2) Carbamoyl phosphate => N-Carbamoyl-L-aspartate. Carbamoyl phosphate + L-Aspartate <=> Orthophosphate + N-Carbamoyl-L-aspartate (R01397, EC 2.1.3.2). Catalysed by aspartate carbamoyltransferase catalytic subunit: DCE93_08135.
(3) N-Carbamoyl-L-aspartate => (S)-Dihydroorotate. (S)-Dihydroorotate + H2O <=> N-Carbamoyl-L-aspartate (R01993, EC 3.5.2.3). Catalysed by dihydroorotase: DCE93_08130.
(4) (S)-Dihydroorotate => Orotate. (S)-Dihydroorotate + Quinone <=> Orotate + Hydroquinone (R01868, EC 1.3.5.2). Catalysed by dihydroorotate dehydrogenase: DCE93_06450.
(5) Orotate + 5-Phospho-alpha-D-ribose 1-diphosphate => Orotidine 5'-phosphate. Orotidine 5'-phosphate + Diphosphate <=> Orotate + 5-Phospho-alpha-D-ribose 1-diphosphate (R01870, EC 2.4.2.10). Catalysed by orotate phosphoribosyltransferase: DCE93_13535.
(6) Orotidine 5'-phosphate => UMP. Orotidine 5'-phosphate <=> UMP + CO2 (R00965, EC 4.1.1.23). Catalysed by orotidine-5'-phosphate decarboxylase: pyrF (DCE93_08110).

Reaction sequence 13 (genes listed for only part of it):
(1) L-Tryptophan => L-Formylkynurenine. L-Tryptophan + Oxygen <=> L-Formylkynurenine (R00678, EC 1.13.11.11). Catalysed by tryptophan 2,3-dioxygenase: kynA (DCE93_13275).
(2) L-Formylkynurenine => L-Kynurenine. Reaction R01959.
(3) L-Kynurenine => 3-Hydroxy-L-kynurenine. Reaction R01960.
(4) 3-Hydroxy-L-kynurenine => 3-Hydroxyanthranilate. 3-Hydroxy-L-kynurenine + H2O <=> 3-Hydroxyanthranilate + L-Alanine (R02668, EC 3.7.1.3). Catalysed by kynureninase: DCE93_13285.
(5) 3-Hydroxyanthranilate => 2-Amino-3-carboxymuconate semialdehyde. Reaction R02665.
(6) 2-Amino-3-carboxymuconate semialdehyde => Quinolinate. Quinolinate + H2O <=> 2-Amino-3-carboxymuconate semialdehyde (R04293). Non-enzymatic.
(7) Quinolinate => Nicotinate D-ribonucleotide. Reaction R03348 (DCE93_04020), as in step 3 of reaction sequence 3.
(8) Nicotinate D-ribonucleotide => Deamino-NAD+. Reaction R03005 (DCE93_07740), as in step 4 of reaction sequence 3.
(9) Deamino-NAD+ => NAD+. Reaction R00189 (DCE93_08650), as in step 5 of reaction sequence 3.

Reaction sequence 14 (genes listed for only part of it):
(1) 5-Amino-6-(1-D-ribitylamino)uracil => 5-Amino-5-(4-hydroxybenzyl)-6-(D-ribitylimino)-5,6-dihydrouracil. Reaction R12161.
(2) 5-Amino-5-(4-hydroxybenzyl)-6-(D-ribitylimino)-5,6-dihydrouracil => 7,8-Didemethyl-8-hydroxy-5-deazariboflavin. Reaction R12162.
(3) New starting compound: (2S)-2-Phospholactate => (2S)-Lactyl-2-diphospho-5'-guanosine. (2S)-2-Phospholactate + GTP <=> (2S)-Lactyl-2-diphospho-5'-guanosine + Diphosphate (R09397, EC 2.7.7.68). Catalysed by 2-phospho-L-lactate/phosphoenolpyruvate guanylyltransferase: DCE93_00265, cofC (DCE93_13675).
(4) (2S)-Lactyl-2-diphospho-5'-guanosine + 7,8-Didemethyl-8-hydroxy-5-deazariboflavin => Coenzyme F420-0. 7,8-Didemethyl-8-hydroxy-5-deazariboflavin + (2S)-Lactyl-2-diphospho-5'-guanosine <=> Coenzyme F420-0 + GMP (R09398, EC 2.7.8.28). Catalysed by LPPG:FO 2-phospho-L-lactate transferase: DCE93_13635.
(5) Coenzyme F420-0 => Coenzyme F420-1. Coenzyme F420-0 + GTP + L-Glutamate <=> Coenzyme F420-1 + GDP + Orthophosphate (R09399, EC 6.3.2.31). Catalysed by coenzyme F420-0:L-glutamate ligase / coenzyme F420-1:gamma-L-glutamate ligase: cofE (DCE93_13685).
(6) Coenzyme F420-1 => Coenzyme F420. Coenzyme F420-1 + GTP + L-Glutamate <=> Coenzyme F420 + GDP + Orthophosphate (R09400, EC 6.3.2.34). Catalysed by coenzyme F420-0:L-glutamate ligase / coenzyme F420-1:gamma-L-glutamate ligase: cofE.

Reaction sequence 15 (genes listed for only part of it):
(1) GTP => (8S)-3',8-Cyclo-7,8-dihydroguanosine 5'-triphosphate. GTP + S-Adenosyl-L-methionine + Reduced acceptor <=> (8S)-3',8-Cyclo-7,8-dihydroguanosine 5'-triphosphate + 5'-Deoxyadenosine + L-Methionine + Acceptor (R09394, EC 4.1.99.22). Catalysed by GTP 3',8-cyclase: moaA (DCE93_10685).
(2) (8S)-3',8-Cyclo-7,8-dihydroguanosine 5'-triphosphate => Precursor Z. (8S)-3',8-Cyclo-7,8-dihydroguanosine 5'-triphosphate + H2O <=> Precursor Z + Diphosphate (R11372, EC 4.6.1.17). Catalysed by cyclic pyranopterin monophosphate synthase: moaC (DCE93_10710).
(3) Precursor Z => Molybdopterin. Precursor Z + 2 Thiocarboxy-[sulfur-carrier protein] <=> Molybdopterin + 2 Sulfur-carrier protein (R09395, EC 2.8.1.12). Catalysed by molybdopterin synthase catalytic subunit: DCE93_10690.
(4) Molybdopterin => Adenylated molybdopterin. Reaction R09726.
(5) Adenylated molybdopterin => Molybdoenzyme molybdenum cofactor. Adenylated molybdopterin + Molybdate <=> Molybdoenzyme molybdenum cofactor + AMP + H2O (R09735, EC 2.10.1.1). Catalysed by molybdopterin molybdotransferase: DCE93_08940, DCE93_10705.

Reaction sequence 16 (genes listed for only part of it):
(1) Tetrahydrofolate => 5,10-Methylenetetrahydrofolate. 5,10-Methylenetetrahydrofolate + Glycine + H2O <=> Tetrahydrofolate + L-Serine (R00945, EC 2.1.2.1). Catalysed by glycine hydroxymethyltransferase: DCE93_10990.
(2) 5,10-Methylenetetrahydrofolate <=> 5,10-Methenyltetrahydrofolate. 5,10-Methylenetetrahydrofolate + NADP+ <=> 5,10-Methenyltetrahydrofolate + NADPH (R01220, EC 1.5.1.5). Catalysed by methylenetetrahydrofolate dehydrogenase (NADP+) / methenyltetrahydrofolate cyclohydrolase: DCE93_10985.
(3) 5,10-Methenyltetrahydrofolate <=> 10-Formyltetrahydrofolate. 5,10-Methenyltetrahydrofolate + H2O <=> 10-Formyltetrahydrofolate + H+ (R01655, EC 3.5.4.9). Catalysed by methylenetetrahydrofolate dehydrogenase (NADP+) / methenyltetrahydrofolate cyclohydrolase: DCE93_10985.
(4) 10-Formyltetrahydrofolate => Tetrahydrofolate. Reaction R00943.

Further reactions:
- Uroporphyrinogen III => Precorrin 2. 2 S-Adenosyl-L-methionine + Uroporphyrinogen III <=> 2 S-Adenosyl-L-homocysteine + Precorrin 2 (R03194, EC 2.1.1.107). Catalysed by uroporphyrin-III C-methyltransferase: cobA (DCE93_08915).
- Malonyl-[acp] methyl ester => 3-Ketoglutaryl-[acp] methyl ester. Malonyl-[acp] methyl ester + Malonyl-[acyl-carrier protein] <=> 3-Ketoglutaryl-[acp] methyl ester + CO2 + Acyl-carrier protein (R10115, EC 2.3.1.179). Catalysed by 3-oxoacyl-[acyl-carrier-protein] synthase II: DCE93_07055.
- 3-Ketoglutaryl-[acp] methyl ester => 3-Hydroxyglutaryl-[acp] methyl ester. 3-Ketoglutaryl-[acp] methyl ester + NADPH + H+ <=> 3-Hydroxyglutaryl-[acp] methyl ester + NADP+ (R10116, EC 1.1.1.100). Catalysed by 3-oxoacyl-[acyl-carrier protein] reductase: DCE93_07390, DCE93_07500, DCE93_07625, DCE93_13735.
- Glutaryl-[acp] methyl ester => 3-Ketopimeloyl-[acp] methyl ester. Glutaryl-[acp] methyl ester + Malonyl-[acyl-carrier protein] <=> 3-Ketopimeloyl-[acp] methyl ester + CO2 + Acyl-carrier protein (R10119, EC 2.3.1.179). Catalysed by 3-oxoacyl-[acyl-carrier-protein] synthase II: DCE93_07055.
- 3-Ketopimeloyl-[acp] methyl ester => 3-Hydroxypimeloyl-[acp] methyl ester. 3-Ketopimeloyl-[acp] methyl ester + NADPH + H+ <=> 3-Hydroxypimeloyl-[acp] methyl ester + NADP+ (R10120, EC 1.1.1.100). Catalysed by 3-oxoacyl-[acyl-carrier protein] reductase: DCE93_07390, DCE93_07500, DCE93_07625, DCE93_13735.
- Thiamin monophosphate => Thiamin diphosphate. ATP + Thiamin monophosphate <=> ADP + Thiamin diphosphate (R00617, EC 2.7.4.16). Catalysed by thiamine-monophosphate kinase: thiL (DCE93_09085).
- 2-Methoxy-6-all-trans-polyprenyl-1,4-benzoquinol => 5-Methoxy-2-methyl-3-(all-trans-polyprenyl)benzene-1,4-diol. S-Adenosyl-L-methionine + 2-Methoxy-6-all-trans-polyprenyl-1,4-benzoquinol <=> S-Adenosyl-L-homocysteine + 5-Methoxy-2-methyl-3-(all-trans-polyprenyl)benzene-1,4-diol (R09737, EC 2.1.1.201). Catalysed by demethylmenaquinone methyltransferase / 2-methoxy-6-polyprenyl-1,4-benzoquinol methylase: DCE93_01600.
- D-Fructose 6-phosphate => D-Mannose 6-phosphate. D-Mannose 6-phosphate <=> D-Fructose 6-phosphate (R00772, EC 5.3.1.8). Catalysed by mannose-6-phosphate isomerase: manA (DCE93_09640).
- D-Glucose 1-phosphate => UDP-glucose. UTP + D-Glucose 1-phosphate <=> Diphosphate + UDP-glucose (R00289, EC 2.7.7.9). Catalysed by UTP--glucose-1-phosphate uridylyltransferase: galU (DCE93_03285).
- UDP-glucose => UDP-glucuronate. UDP-glucose + H2O + 2 NAD+ <=> UDP-glucuronate + 2 NADH + 2 H+ (R00286, EC 1.1.1.22). Catalysed by UDPglucose 6-dehydrogenase: DCE93_10345.
- 2-Oxo-3-hydroxy-4-phosphobutanoate <=> O-Phospho-4-hydroxy-L-threonine. O-Phospho-4-hydroxy-L-threonine + 2-Oxoglutarate <=> 2-Oxo-3-hydroxy-4-phosphobutanoate + L-Glutamate (R05085, EC 2.6.1.52). Catalysed by phosphoserine aminotransferase: DCE93_03185.
- 3-Aminopropanal => beta-Alanine. 3-Aminopropanal + NAD+ + H2O <=> beta-Alanine + NADH + H+ (R00904, EC 1.2.1.3). Catalysed by aldehyde dehydrogenase (NAD+): DCE93_05205.
- gamma-L-Glutamyl-L-cysteine => Glutathione. ATP + gamma-L-Glutamyl-L-cysteine + Glycine <=> ADP + Orthophosphate + Glutathione (R00497, EC 6.3.2.3). Catalysed by glutathione synthase: DCE93_06840.
- D-Ribose 5-phosphate + D-Glyceraldehyde 3-phosphate + L-Glutamine => Pyridoxal phosphate. D-Ribose 5-phosphate + D-Glyceraldehyde 3-phosphate + L-Glutamine <=> Pyridoxal phosphate + L-Glutamate + 3 H2O + Orthophosphate (R10089, EC 4.3.3.6). Catalysed by pyridoxal 5'-phosphate synthase pdxS subunit: DCE93_08290; pyridoxal 5'-phosphate synthase pdxT subunit: DCE93_08285.
- Chorismate => 4-Amino-4-deoxychorismate. Chorismate + L-Glutamine <=> 4-Amino-4-deoxychorismate + L-Glutamate (R01716, EC 2.6.1.85). Catalysed by para-aminobenzoate synthetase component II: DCE93_00090; para-aminobenzoate synthetase component I: pabB (DCE93_06520).
- 4-Amino-4-deoxychorismate => 4-Aminobenzoate. 4-Amino-4-deoxychorismate <=> 4-Aminobenzoate + Pyruvate (R05553, EC 4.1.3.38). Catalysed by 4-amino-4-deoxychorismate lyase: DCE93_10885.
- Heme => Heme O. Heme + H2O + trans,trans-Farnesyl diphosphate <=> Heme O + Diphosphate (R07411, EC 2.5.1.141). Catalysed by heme o synthase: DCE93_07875.
- Heme O => Heme A. Heme O + H2O + 2 Acceptor <=> Heme A + 2 Reduced acceptor (R07412, EC 1.17.99.9). Catalysed by heme a synthase: DCE93_07870.
- GTP => 7,8-Dihydroneopterin 3'-triphosphate. GTP + H2O <=> 7,8-Dihydroneopterin 3'-triphosphate + Formate (R00424, EC 3.5.4.16). Catalysed by GTP cyclohydrolase IA: DCE93_11855.
- NAD+ => NADP+. ATP + NAD+ <=> ADP + NADP+ (R00104, EC 2.7.1.23). Catalysed by NAD+ kinase: DCE93_05970.
- Dihydrofolate <=> Folate. Dihydrofolate + NAD+ <=> Folate + NADH + H+ (R02235, EC 1.5.1.3). Catalysed by dihydrofolate reductase: DCE93_05620.
- Folate => Tetrahydrofolate. Tetrahydrofolate + 2 NAD+ <=> Folate + 2 NADH + 2 H+ (R00937, EC 1.5.1.3). Catalysed by dihydrofolate reductase: DCE93_05620.
- Tetrahydrofolate <=> THF-L-glutamate. ATP + Tetrahydrofolate + L-Glutamate <=> ADP + Orthophosphate + THF-L-glutamate (R00942, EC 6.3.2.17). Catalysed by dihydrofolate synthase / folylpolyglutamate synthase: DCE93_07800.
- Folate => Tetrahydrofolate. Tetrahydrofolate + 2 NADP+ <=> Folate + 2 NADPH + 2 H+ (R00940, EC 1.5.1.3). Catalysed by dihydrofolate reductase: DCE93_05620.
- Dihydrofolate <=> Folate. Dihydrofolate + NADP+ <=> Folate + NADPH + H+ (R02236, EC 1.5.1.3). Catalysed by dihydrofolate reductase: DCE93_05620.
- Enzyme N6-(dihydrolipoyl)lysine <=> Enzyme N6-(lipoyl)lysine. Enzyme N6-(dihydrolipoyl)lysine + NAD+ <=> Enzyme N6-(lipoyl)lysine + NADH + H+ (R07618, EC 1.8.1.4). Catalysed by dihydrolipoyl dehydrogenase: lpdA (DCE93_07195), lpdA (DCE93_13425).
- Pyridoxal <=> Pyridoxal phosphate. ATP + Pyridoxal <=> ADP + Pyridoxal phosphate (R00174, EC 2.7.1.35). Catalysed by pyridoxine kinase: DCE93_08300.
- L-Methionine => S-Adenosyl-L-methionine. Orthophosphate + Diphosphate + S-Adenosyl-L-methionine <=> ATP + L-Methionine + H2O (R00177, EC 2.5.1.6). Catalysed by S-adenosylmethionine synthetase: DCE93_08090.
- Nicotinamide => Nicotinate. Nicotinamide + H2O <=> Nicotinate + Ammonia (R01268, EC 3.5.1.19). Catalysed by nicotinamidase/pyrazinamidase: DCE93_10245.
- Nicotinate => Nicotinate D-ribonucleotide. Nicotinate D-ribonucleotide + Diphosphate + ADP + Orthophosphate <=> Nicotinate + 5-Phospho-alpha-D-ribose 1-diphosphate + ATP + H2O + H+ (R01724, EC 6.3.4.21). Catalysed by nicotinate phosphoribosyltransferase: DCE93_04475.
- Pyridoxine <=> Pyridoxine phosphate. ATP + Pyridoxine <=> ADP + Pyridoxine phosphate (R01909, EC 2.7.1.35). Catalysed by pyridoxine kinase: DCE93_08300.
- Retinol <=> Retinal. Retinol + NAD+ <=> Retinal + NADH + H+ (R02124, EC 1.1.1.105). Catalysed by all-trans-retinol dehydrogenase (NAD+): DCE93_13715.
- L-Cysteine => [Enzyme]-S-sulfanylcysteine. [Enzyme]-cysteine + L-Cysteine <=> [Enzyme]-S-sulfanylcysteine + L-Alanine (R07460, EC 2.8.1.7). Catalysed by cysteine desulfurase: DCE93_04015, DCE93_08750.
- Octanoic acid => [Lipoyl-carrier protein E2]-N6-octanoyl-L-lysine. ATP + Octanoic acid + Lipoyl-carrier protein E2 <=> [Lipoyl-carrier protein E2]-N6-octanoyl-L-lysine + AMP + Diphosphate (R12429, EC 6.3.1.20). Catalysed by lipoate---protein ligase: DCE93_01105.
- 7,8-Dihydrobiopterin => Tetrahydrobiopterin. Tetrahydrobiopterin + NADP+ <=> 7,8-Dihydrobiopterin + NADPH + H+ (R11765, EC 1.5.1.3). Catalysed by dihydrofolate reductase: DCE93_05620.
- THF-polyglutamate <=> THF-polyglutamate. ATP + THF-polyglutamate(n) + L-Glutamate <=> ADP + Orthophosphate + THF-polyglutamate(n+1) (R04241, EC 6.3.2.17). Catalysed by dihydrofolate synthase / folylpolyglutamate synthase: DCE93_07800.

The pathway described above: Biosynthesis of cofactors - Agromyces badenianii
KEGG pathway agm01240
Class: Pathway map

Modules complete in this genome:
- Riboflavin biosynthesis, plants and bacteria, GTP => riboflavin/FMN/FAD (M00125)
- Adenine ribonucleotide biosynthesis, IMP => ADP,ATP (M00049)
- Pyrimidine ribonucleotide biosynthesis, UMP => UDP/UTP,CDP/CTP (M00052)
- NAD biosynthesis, aspartate => quinolinate => NAD (M00115)
- Pantothenate biosynthesis, valine/L-aspartate => pantothenate (M00119)
- Coenzyme A biosynthesis, pantothenate => CoA (M00120)
- Lipoic acid biosynthesis, plants and bacteria, octanoyl-ACP => dihydrolipoyl-E2/H (M00881)
- Pyridoxal phosphate biosynthesis, R5P + glyceraldehyde-3P + glutamine => pyridoxal-P (M00916)
